Path2Models BMID000000142088: Zeatin biosynthesis
Organism: Chlamydia trachomatis L2b/LST
1 reaction and 1 gene.
The model assigns no subsystems; reactions are grouped by the KEGG pathway of their KEGG reaction, so a group may be only a fragment of its pathway. Arrows are two-way because the pipeline did not curate directions.

reaction | equation | compartment | EC | gene rule | PMID
MNXR59223_i: delta2-isopentenyl-diphosphate:tRNA isopentenyltransferase | Dimethylallyl diphosphate + polynucleotide ⇌ diphosphate(3-) + tRNA containing 6-isopentenyladenosine | intracellular | 2.5.1.75, 2.5.1.8 | L2BLST_00814 | -